A KEGG organism pathway
Organism: Sphingobacterium sp. R2 (Prokaryotes > Bacteria > Bacteroidota > Sphingobacterium)
The steps and any description are KEGG's general ones. This genome's genes are matched to them by orthology.
Only part of this genome's gene assignments is listed here.

Reaction sequence 1 (genes listed for only part of it):
1) Chorismate => 3-[(1-Carboxyvinyl)oxy]benzoate. Reaction R10666.
2) 3-[(1-Carboxyvinyl)oxy]benzoate => 6-Amino-6-deoxyfutalosine. S-Adenosyl-L-methionine + 3-[(1-Carboxyvinyl)oxy]benzoate + H2O <=> 6-Amino-6-deoxyfutalosine + L-Methionine + HCO3- (R10667, EC 2.5.1.120). Catalysed by aminodeoxyfutalosine synthase: mqnE (VXM68_20020).
3) 6-Amino-6-deoxyfutalosine => Futalosine. Reaction R10695.
4) Futalosine => Dehypoxanthine futalosine. Futalosine + H2O <=> Dehypoxanthine futalosine + Hypoxanthine (R08587, EC 3.2.2.26). Catalysed by futalosine hydrolase: mqnB (VXM68_05070).
5) Dehypoxanthine futalosine => Cyclic dehypoxanthine futalosine. Dehypoxanthine futalosine + S-Adenosyl-L-methionine <=> Cyclic dehypoxanthine futalosine + 5'-Deoxyadenosine + L-Methionine (R08588, EC 1.21.98.1). Catalysed by cyclic dehypoxanthinyl futalosine synthase: mqnC (VXM68_00530).
6) Cyclic dehypoxanthine futalosine => 1,4-Dihydroxy-6-naphthoate. Cyclic dehypoxanthine futalosine <=> 1,4-Dihydroxy-6-naphthoate + Glycerone (R08589, EC 4.1.99.29). Catalysed by 5,8-dihydroxy-2-naphthoate synthase: VXM68_05300.

Further reactions:
2-Methoxy-6-all-trans-polyprenyl-1,4-benzoquinol => 5-Methoxy-2-methyl-3-(all-trans-polyprenyl)benzene-1,4-diol. S-Adenosyl-L-methionine + 2-Methoxy-6-all-trans-polyprenyl-1,4-benzoquinol <=> S-Adenosyl-L-homocysteine + 5-Methoxy-2-methyl-3-(all-trans-polyprenyl)benzene-1,4-diol (R09737, EC 2.1.1.201). Catalysed by demethylmenaquinone methyltransferase / 2-methoxy-6-polyprenyl-1,4-benzoquinol methylase: ubiE (VXM68_19425).
Demethylmenaquinol => Menaquinol. Demethylmenaquinol + S-Adenosyl-L-methionine <=> Menaquinol + S-Adenosyl-L-homocysteine (R09736, EC 2.1.1.163). Catalysed by demethylmenaquinone methyltransferase / 2-methoxy-6-polyprenyl-1,4-benzoquinol methylase: ubiE.
2-Polyprenyl-6-methoxy-1,4-benzoquinone + S-Adenosyl-L-methionine <=> 2-Polyprenyl-3-methyl-6-methoxy-1,4-benzoquinone + S-Adenosyl-L-homocysteine (R08774). Catalysed by demethylmenaquinone methyltransferase / 2-methoxy-6-polyprenyl-1,4-benzoquinol methylase: ubiE.

This pathway is Ubiquinone and other terpenoid-quinone biosynthesis - Sphingobacterium sp. R2.
KEGG pathway sprz00130
Class: Metabolism > Metabolism of cofactors and vitamins

Ubiquinone (UQ), also called coenzyme Q, and plastoquinone (PQ) are electron carriers in oxidative phosphorylation and photosynthesis, respectively. The quinoid nucleus of ubiquinone is derived from the shikimate pathway; 4-hydroxybenzoate is directly formed from chorismate in bacteria, while it can be formed from either chorismate or tyrosine in yeast. The following biosynthesis of terpenoid moiety involves reactions of prenylation, decarboxylation, and three hydroxylations alternating with three methylations. The order of these reactions are somewhat different between bacteria and yeast. Phylloquinone (vitamin K1), menaquinone (vitamin K2), and tocopherol (vitamin E) are fat-soluble vitamins. Phylloquinone is a compound present in all photosynthetic plants serving as a cofactor for photosystem I-mediated electron transport. Menaquinone is an obligatory component of the electron-transfer pathway in bacteria.
